Cardiolipin Biosynthesis CL(11:0/a-15:0/16:0/i-16:0) (SMP0260512)

Organism: Mus musculus
Category: Metabolite Pathway / Metabolic

Description
Cardiolipin (CL) is an important component of the inner mitochondrial membrane where it constitutes about 20% of the total lipid composition. It is essential for the optimal function of numerous enzymes that are involved in mitochondrial energy metabolism (Wikipedia). Cardiolipin biosynthesis occurs mainly in the mitochondria, but there also exists an alternative synthesis route for CDP-diacylglycerol that takes place in the endoplasmic reticulum. This second route may supplement this pathway. All membrane-localized enzymes are coloured dark green in the image. First, dihydroxyacetone phosphate (or glycerone phosphate) from glycolysis is used by the cytosolic enzyme glycerol-3-phosphate dehydrogenase [NAD(+)] to synthesize sn-glycerol 3-phosphate. Second, the mitochondrial outer membrane enzyme glycerol-3-phosphate acyltransferase esterifies an acyl-group to the sn-1 position of sn-glycerol 3-phosphate to form 1-acyl-sn-glycerol 3-phosphate (lysophosphatidic acid or LPA). Third, the enzyme 1-acyl-sn-glycerol-3-phosphate acyltransferase converts LPA into phosphatidic acid (PA or 1,2-diacyl-sn-glycerol 3-phosphate) by esterifying an acyl-group to the sn-2 position of the glycerol backbone. PA is then transferred to the inner mitochondrial membrane to continue cardiolipin synthesis. Fourth, magnesium-dependent phosphatidate cytidylyltransferase catalyzes the conversion of PA into CDP-diacylglycerol. Fifth, CDP-diacylglycerol--glycerol-3-phosphate 3-phosphatidyltransferase synthesizes phosphatidylglycerophosphate (PGP). Sixth, phosphatidylglycerophosphatase and protein-tyrosine phosphatase dephosphorylates PGP to form phosphatidylglycerol (PG). Last, cardiolipin synthase catalyzes the synthesis of cardiolipin by transferring a phosphatidyl group from a second CDP-diacylglycerol to PG. It requires a divalent metal cation cofactor.

References
PMID 3027100, PMID 3755721, PMID 3015943, PMID 1721057, PMID 16682971, PMID 16141072